Urea cycle in Eubacterium rectale ERR1203958
Subsystem of AGORA2 Eubacterium rectale ERR1203958, a genome-scale metabolic model of Eubacterium rectale ERR1203958, version 2.01. It holds 6 reactions and 7 genes.

1. N-acetylglutamate synthase, EC 2.3.1.1
   Acetyl-CoA + L-glutamate => N-acetyl-L-glutamate(2-) + CoA + H+  (cytosol)
   Genes: ERR1203958.contigs.RAST.CDS.2240
   MetaNetX MNXR30582

2. N-acetyl-g-glutamyl-phosphate reductase, EC 1.2.1.38
   2-acetamido-5-oxopentanoate + NADP+ + phosphate <=> N-acetyl-L-gamma-glutamyl phosphate(3-) + H+ + NADPH  (cytosol)
   Genes: ERR1203958.contigs.RAST.CDS.693 or ERR1203958.contigs.RAST.CDS.578 or ERR1203958.contigs.RAST.CDS.809
   MetaNetX MNXR571

3. L-Glutamate 5-Semialdehyde Dehydratase (Spontaneous)
   L-Glutamate 5-semialdehyde => 1-Pyrroline-5-carboxylate + H2O + H+  (cytosol)
   Rhea 28237; KEGG R03314; MetaNetX MNXR99897

4. ornithine carbamoyltransferase, EC 2.1.3.3
   Carbamoyl phosphate + Ornithine <=> L-citrulline + H+ + phosphate  (cytosol)
   Genes: ERR1203958.contigs.RAST.CDS.1719
   MetaNetX MNXR51003

5. Ornithine Decarboxylase, EC 4.1.1.17
   H+ + Ornithine => CO2 + Putrescine  (cytosol)
   Genes: ERR1203958.contigs.RAST.CDS.545
   Rhea 22967; KEGG R00670; MetaNetX MNXR102209

6. Spermidine Synthase, EC 2.5.1.16
   S-Adenosylmethioninamine + Putrescine => 5-Methylthioadenosine + H+ + Spermidine  (cytosol)
   Genes: ERR1203958.contigs.RAST.CDS.1030
   KEGG R01920; MetaNetX MNXR95860

Genes: ERR1203958.contigs.RAST.CDS.2240, ERR1203958.contigs.RAST.CDS.693, ERR1203958.contigs.RAST.CDS.578, ERR1203958.contigs.RAST.CDS.809, ERR1203958.contigs.RAST.CDS.1719, ERR1203958.contigs.RAST.CDS.545, ERR1203958.contigs.RAST.CDS.1030